Cardiolipin Biosynthesis CL(12:0/a-13:0/i-19:0/a-25:0) (SMP0266443)

Organism: Mus musculus
Category: Metabolite Pathway / Metabolic

Description:
Cardiolipin (CL) is an important component of the inner mitochondrial membrane where it constitutes about 20% of the total lipid composition. It is essential for the optimal function of numerous enzymes that are involved in mitochondrial energy metabolism (Wikipedia). Cardiolipin biosynthesis occurs mainly in the mitochondria, but there also exists an alternative synthesis route for CDP-diacylglycerol that takes place in the endoplasmic reticulum. This second route may supplement this pathway. All membrane-localized enzymes are coloured dark green in the image. First, dihydroxyacetone phosphate (or glycerone phosphate) from glycolysis is used by the cytosolic enzyme glycerol-3-phosphate dehydrogenase [NAD(+)] to synthesize sn-glycerol 3-phosphate. Second, the mitochondrial outer membrane enzyme glycerol-3-phosphate acyltransferase esterifies an acyl-group to the sn-1 position of sn-glycerol 3-phosphate to form 1-acyl-sn-glycerol 3-phosphate (lysophosphatidic acid or LPA). Third, the enzyme 1-acyl-sn-glycerol-3-phosphate acyltransferase converts LPA into phosphatidic acid (PA or 1,2-diacyl-sn-glycerol 3-phosphate) by esterifying an acyl-group to the sn-2 position of the glycerol backbone. PA is then transferred to the inner mitochondrial membrane to continue cardiolipin synthesis. Fourth, magnesium-dependent phosphatidate cytidylyltransferase catalyzes the conversion of PA into CDP-diacylglycerol. Fifth, CDP-diacylglycerol--glycerol-3-phosphate 3-phosphatidyltransferase synthesizes phosphatidylglycerophosphate (PGP). Sixth, phosphatidylglycerophosphatase and protein-tyrosine phosphatase dephosphorylates PGP to form phosphatidylglycerol (PG). Last, cardiolipin synthase catalyzes the synthesis of cardiolipin by transferring a phosphatidyl group from a second CDP-diacylglycerol to PG. It requires a divalent metal cation cofactor.

References:
PMID 3027100, PMID 3755721, PMID 3015943, PMID 1721057, PMID 16682971, PMID 16141072